A KEGG organism pathway
Organism: Hoylesella buccalis (Prokaryotes > Bacteria > Bacteroidota > Hoylesella)
Genes are placed on KEGG's reference pathway by orthology. The organism may not use every step.

Reaction sequence 1 (genes listed for only part of it):
1) IMP => Xanthosine 5'-phosphate. IMP + NAD+ + H2O <=> Xanthosine 5'-phosphate + NADH + H+ (R01130, EC 1.1.1.205). Catalysed by IMP dehydrogenase: guaB (LK429_05745).
2) Xanthosine 5'-phosphate => GMP. ATP + Xanthosine 5'-phosphate + Ammonia <=> AMP + Diphosphate + GMP (R01230, EC 6.3.5.2). Catalysed by GMP synthase (glutamine-hydrolysing): guaA (LK429_10735). Alternatively: ATP + Xanthosine 5'-phosphate + L-Glutamine + H2O <=> AMP + Diphosphate + GMP + L-Glutamate (R01231, EC 6.3.5.2). Catalysed by GMP synthase (glutamine-hydrolysing): guaA.
3) GMP <=> GDP. ATP + GMP <=> ADP + GDP (R00332, EC 2.7.4.8). Catalysed by guanylate kinase: gmk (LK429_03290).
4) GDP <=> GTP. Reaction R00330. No gene is listed for this step.

Reaction sequence 2 (genes listed for only part of it):
1) AMP => IMP. Reaction R00181. No gene is listed for this step.
2) IMP => Inosine. IMP + H2O <=> Inosine + Orthophosphate (R01126, EC 3.1.3.5). Catalysed by 5'-nucleotidase: LK429_07685; 5'/3'-nucleotidase: surE (LK429_01985).
3) From the substrate of step 1: AMP => Adenosine. AMP + H2O <=> Adenosine + Orthophosphate (R00183, EC 3.1.3.5). Catalysed by 5'-nucleotidase: LK429_07685; 5'/3'-nucleotidase: surE.
4) Adenosine => Inosine. Adenosine + H2O <=> Inosine + Ammonia (R01560, EC 3.5.4.4). Catalysed by purine-nucleoside/S-methyl-5'-thioadenosine phosphorylase / adenosine deaminase: pgeF (LK429_07580).
5) Inosine <=> Hypoxanthine. Inosine + Orthophosphate <=> Hypoxanthine + alpha-D-Ribose 1-phosphate (R01863, EC 2.4.2.1). Catalysed by purine-nucleoside phosphorylase: LK429_11725; purine-nucleoside/S-methyl-5'-thioadenosine phosphorylase / adenosine deaminase: pgeF.
6) Hypoxanthine => Xanthine. Reaction R01768 or R01769. No gene is listed for this step.
7) Xanthine => Urate. Reaction R02103 or R02107. No gene is listed for this step.

Reaction sequence 3 (genes listed for only part of it):
1) IMP => N6-(1,2-Dicarboxyethyl)-AMP. GTP + IMP + L-Aspartate <=> GDP + Orthophosphate + N6-(1,2-Dicarboxyethyl)-AMP (R01135, EC 6.3.4.4). Catalysed by adenylosuccinate synthase: LK429_11775.
2) N6-(1,2-Dicarboxyethyl)-AMP => AMP. N6-(1,2-Dicarboxyethyl)-AMP <=> Fumarate + AMP (R01083, EC 4.3.2.2). Catalysed by adenylosuccinate lyase: purB (LK429_05805).
3) AMP <=> ADP. ATP + AMP <=> 2 ADP (R00127, EC 2.7.4.3). Catalysed by adenylate kinase: LK429_07565.
4) ADP <=> ATP. Reaction R00331. No gene is listed for this step.

Reaction sequence 4 (genes listed for only part of it):
1) UMP <=> UDP. ATP + UMP <=> ADP + UDP (R00158, EC 2.7.4.22). Catalysed by uridylate kinase: pyrH (LK429_08015).
2) UDP <=> UTP. Reaction R00156. No gene is listed for this step.
3) UTP => CTP. ATP + UTP + Ammonia <=> ADP + Orthophosphate + CTP (R00571, EC 6.3.4.2). Catalysed by CTP synthase: LK429_12605. Alternatively: ATP + UTP + L-Glutamine + H2O <=> ADP + Orthophosphate + CTP + L-Glutamate (R00573, EC 6.3.4.2). Catalysed by CTP synthase: LK429_12605.
4) CTP <=> CDP. Reaction R00570. No gene is listed for this step.

Reaction sequence 5 (genes listed for only part of it):
1) GMP => Guanosine. GMP + H2O <=> Guanosine + Orthophosphate (R01227, EC 3.1.3.5). Catalysed by 5'-nucleotidase: LK429_07685; 5'/3'-nucleotidase: surE.
2) Guanosine <=> Guanine. Guanosine + Orthophosphate <=> Guanine + alpha-D-Ribose 1-phosphate (R02147, EC 2.4.2.1). Catalysed by purine-nucleoside phosphorylase: LK429_11725; purine-nucleoside/S-methyl-5'-thioadenosine phosphorylase / adenosine deaminase: pgeF.
3) Guanine => Xanthine. Guanine + H2O <=> Xanthine + Ammonia (R01676, EC 3.5.4.3). Catalysed by guanine deaminase: LK429_02915.
4) Xanthine => Urate. Reaction R02103 or R02107. No gene is listed for this step.

Further reactions:
* ADP => dADP. dADP + Thioredoxin disulfide + H2O <=> Thioredoxin + ADP (R02017, EC 1.17.4.1). Catalysed by ribonucleoside-diphosphate reductase alpha chain: LK429_01125, LK429_07375.
* GDP => dGDP. dGDP + Thioredoxin disulfide + H2O <=> GDP + Thioredoxin (R02019, EC 1.17.4.1). Catalysed by ribonucleoside-diphosphate reductase alpha chain: LK429_01125, LK429_07375.
* CDP => dCDP. dCDP + Thioredoxin disulfide + H2O <=> Thioredoxin + CDP (R02024, EC 1.17.4.1). Catalysed by ribonucleoside-diphosphate reductase alpha chain: LK429_01125, LK429_07375.
* UDP <=> dUDP. dUDP + Thioredoxin disulfide + H2O <=> Thioredoxin + UDP (R02018, EC 1.17.4.1). Catalysed by ribonucleoside-diphosphate reductase alpha chain: LK429_01125, LK429_07375.
* dUTP => dUMP. dUTP + H2O <=> dUMP + Diphosphate (R02100, EC 3.6.1.23). Catalysed by dUTP diphosphatase: dut (LK429_07015).
* dUMP => dTMP. dUMP + 5,10-Methylenetetrahydrofolate <=> Dihydrofolate + dTMP (R02101, EC 2.1.1.45). Catalysed by thymidylate synthase: LK429_10150.
* Adenine <=> AMP. AMP + Diphosphate <=> Adenine + 5-Phospho-alpha-D-ribose 1-diphosphate (R00190, EC 2.4.2.7). Catalysed by adenine phosphoribosyltransferase: LK429_04075.
* Hypoxanthine => IMP. IMP + Diphosphate <=> Hypoxanthine + 5-Phospho-alpha-D-ribose 1-diphosphate (R01132, EC 2.4.2.8). Catalysed by hypoxanthine phosphoribosyltransferase: hpt (LK429_07560).
* dGTP => Deoxyguanosine. dGTP + H2O <=> Deoxyguanosine + Triphosphate (R01856, EC 3.1.5.1). Catalysed by dGTPase: dgt (LK429_07010).
* dGMP => Deoxyguanosine. dGMP + H2O <=> Deoxyguanosine + Orthophosphate (R01968, EC 3.1.3.5). Catalysed by 5'-nucleotidase: LK429_07685; 5'/3'-nucleotidase: surE.
* Deoxyguanosine <=> Guanine. Deoxyguanosine + Orthophosphate <=> Guanine + 2-Deoxy-D-ribose 1-phosphate (R01969, EC 2.4.2.1). Catalysed by purine-nucleoside phosphorylase: LK429_11725.
* Guanine => GMP. GMP + Diphosphate <=> Guanine + 5-Phospho-alpha-D-ribose 1-diphosphate (R01229, EC 2.4.2.22, 2.4.2.8). Catalysed by hypoxanthine phosphoribosyltransferase: hpt; xanthine phosphoribosyltransferase: xpt (LK429_10940).
* dGMP <=> dGDP. ATP + dGMP <=> ADP + dGDP (R02090, EC 2.7.4.8). Catalysed by guanylate kinase: gmk.
* Cytosine => Uracil. Cytosine + H2O <=> Uracil + Ammonia (R00974, EC 3.5.4.1). Catalysed by cytosine/creatinine deaminase: LK429_03415.
* Uracil => UMP. UMP + Diphosphate <=> Uracil + 5-Phospho-alpha-D-ribose 1-diphosphate (R00966, EC 2.4.2.9). Catalysed by uracil phosphoribosyltransferase: upp (LK429_04565).
* UMP => Uridine. UMP + H2O <=> Uridine + Orthophosphate (R00963, EC 3.1.3.5). Catalysed by 5'-nucleotidase: LK429_07685; 5'/3'-nucleotidase: surE.
* Uridine => UMP. ATP + Uridine <=> ADP + UMP (R00964, EC 2.7.1.48). Catalysed by uridine kinase: udk (LK429_01625), LK429_03425.
* Uridine => UMP. GTP + Uridine <=> GDP + UMP (R00968, EC 2.7.1.48). Catalysed by uridine kinase: udk, LK429_03425.
* Uridine <=> Uracil. Uridine + Orthophosphate <=> Uracil + alpha-D-Ribose 1-phosphate (R01876, EC 2.4.2.3). Catalysed by uridine phosphorylase: LK429_11475.
* CMP => Cytidine. CMP + H2O <=> Cytidine + Orthophosphate (R00511, EC 3.1.3.5). Catalysed by 5'-nucleotidase: LK429_07685; 5'/3'-nucleotidase: surE.
* Cytidine => CMP. ATP + Cytidine <=> ADP + CMP (R00513, EC 2.7.1.48). Catalysed by uridine kinase: udk, LK429_03425.
* CMP <=> CDP. ATP + CMP <=> ADP + CDP (R00512, EC 2.7.4.25). Catalysed by CMP/dCMP kinase: cmk (LK429_08410).
* Cytidine => CMP. GTP + Cytidine <=> GDP + CMP (R00517, EC 2.7.1.48). Catalysed by uridine kinase: udk, LK429_03425.
* Cytidine => Uridine. Cytidine + H2O <=> Uridine + Ammonia (R01878, EC 3.5.4.5). Catalysed by cytidine deaminase: cdd (LK429_11915).
* dCMP => dUMP. dCMP + H2O <=> dUMP + Ammonia (R01663, EC 3.5.4.12). Catalysed by dCMP deaminase: LK429_08520.
* dUMP => Deoxyuridine. dUMP + H2O <=> Deoxyuridine + Orthophosphate (R02102, EC 3.1.3.5). Catalysed by 5'-nucleotidase: LK429_07685; 5'/3'-nucleotidase: surE.
* Deoxyuridine => dUMP. ATP + Deoxyuridine <=> ADP + dUMP (R02099, EC 2.7.1.21). Catalysed by thymidine kinase: LK429_08045.
* dCMP => Deoxycytidine. dCMP + H2O <=> Deoxycytidine + Orthophosphate (R01664, EC 3.1.3.5). Catalysed by 5'-nucleotidase: LK429_07685; 5'/3'-nucleotidase: surE.
* Deoxycytidine => dCMP. ATP + Deoxycytidine <=> ADP + dCMP (R01666, EC 2.7.1.74). Catalysed by deoxyadenosine/deoxycytidine kinase: LK429_10680, LK429_10685.
* dCMP <=> dCDP. ATP + dCMP <=> ADP + dCDP (R01665, EC 2.7.4.25). Catalysed by CMP/dCMP kinase: cmk.
* Deoxycytidine => Deoxyuridine. Deoxycytidine + H2O <=> Deoxyuridine + Ammonia (R02485, EC 3.5.4.5). Catalysed by cytidine deaminase: cdd.
* dTMP => Thymidine. dTMP + H2O <=> Thymidine + Orthophosphate (R01569, EC 3.1.3.5). Catalysed by 5'-nucleotidase: LK429_07685; 5'/3'-nucleotidase: surE.
* Thymidine => dTMP. ATP + Thymidine <=> ADP + dTMP (R01567, EC 2.7.1.21). Catalysed by thymidine kinase: LK429_08045.
* dTTP => dTMP. dTTP + H2O <=> dTMP + Diphosphate (R11323, EC 3.6.1.-). Catalysed by nucleoside triphosphate pyrophosphatase: LK429_10750.
* Adenosine <=> Adenine. Adenosine + Orthophosphate <=> Adenine + alpha-D-Ribose 1-phosphate (R01561, EC 2.4.2.1). Catalysed by purine-nucleoside phosphorylase: LK429_11725; purine-nucleoside/S-methyl-5'-thioadenosine phosphorylase / adenosine deaminase: pgeF.
* Xanthine => Xanthosine 5'-phosphate. Xanthosine 5'-phosphate + Diphosphate <=> Xanthine + 5-Phospho-alpha-D-ribose 1-diphosphate (R02142, EC 2.4.2.22, 2.4.2.8). Catalysed by hypoxanthine phosphoribosyltransferase: hpt; xanthine phosphoribosyltransferase: xpt.
* Xanthosine 5'-phosphate => Xanthosine. Xanthosine 5'-phosphate + H2O <=> Xanthosine + Orthophosphate (R02719, EC 3.1.3.5). Catalysed by 5'-nucleotidase: LK429_07685; 5'/3'-nucleotidase: surE.
* Xanthosine <=> Xanthine. Xanthosine + Orthophosphate <=> Xanthine + alpha-D-Ribose 1-phosphate (R02297, EC 2.4.2.1). Catalysed by purine-nucleoside phosphorylase: LK429_11725.
* ATP => dATP. ATP + Formate <=> dATP + CO2 + H2O (R11634, EC 1.1.98.6). Catalysed by ribonucleoside-triphosphate reductase (formate): LK429_07885.
* GTP => dGTP. GTP + Formate <=> dGTP + CO2 + H2O (R11633, EC 1.1.98.6). Catalysed by ribonucleoside-triphosphate reductase (formate): LK429_07885.
* UTP => UMP. UTP + H2O <=> UMP + Diphosphate (R00662, EC 3.6.1.-). Catalysed by nucleoside triphosphate pyrophosphatase: LK429_10750.
* UTP => dUTP. UTP + Formate <=> dUTP + CO2 + H2O (R11635, EC 1.1.98.6). Catalysed by ribonucleoside-triphosphate reductase (formate): LK429_07885.
* CTP => CMP. CTP + H2O <=> CMP + Diphosphate (R00515, EC 3.6.1.-). Catalysed by nucleoside triphosphate pyrophosphatase: LK429_10750.
* CTP => dCTP. CTP + Formate <=> dCTP + CO2 + H2O (R11636, EC 1.1.98.6). Catalysed by ribonucleoside-triphosphate reductase (formate): LK429_07885.
* XTP => Xanthosine 5'-phosphate. XTP + H2O <=> Xanthosine 5'-phosphate + Diphosphate (R02720, EC 3.6.1.66). Catalysed by XTP/dITP diphosphohydrolase: LK429_04230.
* dITP => 2'-Deoxyinosine 5'-phosphate. dITP + H2O <=> 2'-Deoxyinosine 5'-phosphate + Diphosphate (R03531, EC 3.6.1.66). Catalysed by XTP/dITP diphosphohydrolase: LK429_04230.
* 2'-Deoxyinosine 5'-phosphate => Deoxyinosine. 2'-Deoxyinosine 5'-phosphate + H2O <=> Deoxyinosine + Orthophosphate (R12958, EC 3.1.3.5). Catalysed by 5'-nucleotidase: LK429_07685; 5'/3'-nucleotidase: surE.
* Deoxyinosine <=> Hypoxanthine. Deoxyinosine + Orthophosphate <=> Hypoxanthine + 2-Deoxy-D-ribose 1-phosphate (R02748, EC 2.4.2.1). Catalysed by purine-nucleoside phosphorylase: LK429_11725.
* dAMP <=> dADP. ATP + dAMP <=> ADP + dADP (R01547, EC 2.7.4.3). Catalysed by adenylate kinase: LK429_07565.
* dAMP => Deoxyadenosine. dAMP + H2O <=> Deoxyadenosine + Orthophosphate (R02088, EC 3.1.3.5). Catalysed by 5'-nucleotidase: LK429_07685; 5'/3'-nucleotidase: surE.
* Deoxyadenosine => dAMP. ATP + Deoxyadenosine <=> ADP + dAMP (R02089, EC 2.7.1.76). Catalysed by deoxyadenosine/deoxycytidine kinase: LK429_10680, LK429_10685.
* Deoxyadenosine <=> Adenine. Deoxyadenosine + Orthophosphate <=> Adenine + 2-Deoxy-D-ribose 1-phosphate (R02557, EC 2.4.2.1). Catalysed by purine-nucleoside phosphorylase: LK429_11725.

This pathway is Nucleotide metabolism - Hoylesella buccalis.
KEGG pathway pbuc01232
Class: Pathway map
